Pathway: Metabolic pathways - Sulfolobus acidocaldarius N8 (part 3 of 5)
KEGG pathway sacn01100
Organism: Sulfolobus acidocaldarius N8 (Prokaryotes > Archaea > Thermoproteota > Sulfolobus)
The steps and any description are KEGG's general ones. This genome's genes are matched to them by orthology.
Only part of this genome's gene assignments is listed here.

[Glycolysis (Embden-Meyerhof pathway), glucose => pyruvate (module M00001, partly present)]
Step 5: Glycerone phosphate <=> D-Glyceraldehyde 3-phosphate. Reaction R01015 (SacN8_00555), as in step 6 of module M00003.
Step 6: D-Glyceraldehyde 3-phosphate <=> 3-Phospho-D-glyceroyl phosphate. Reaction R01061 (SacN8_06615), as in step 5 of module M00003. Alternatively: Reaction R01063 (SacN8_06615), as in step 5 of module M00003.
Step 7: 3-Phospho-D-glyceroyl phosphate <=> 3-Phospho-D-glycerate. Reaction R01512 (pgk), as in step 4 of module M00003.
Step 8: 3-Phospho-D-glycerate <=> 2-Phospho-D-glycerate. Reaction R01518 (SacN8_00205, SacN8_04060), as in step 3 of module M00003.
Step 9: 2-Phospho-D-glycerate <=> Phosphoenolpyruvate. Reaction R00658 (eno), as in step 2 of module M00003.
Step 10: Phosphoenolpyruvate <=> Pyruvate. ATP + Pyruvate <=> ADP + Phosphoenolpyruvate (R00200, EC 2.7.1.40). Catalysed by pyruvate kinase: SacN8_07995.

[Methionine biosynthesis, aspartate => homoserine => methionine (module M00017, partly present)]
Step 1: L-Aspartate <=> 4-Phospho-L-aspartate. Reaction R00480 (SacN8_06875), as in step 1 of module M00018.
Step 2: 4-Phospho-L-aspartate <=> L-Aspartate 4-semialdehyde. Reaction R02291 (SacN8_06870), as in step 2 of module M00018.
Step 3: L-Aspartate 4-semialdehyde <=> L-Homoserine. Reaction R01773 (SacN8_07940), as in step 3 of module M00018. Alternatively: Reaction R01775 (SacN8_07940), as in step 3 of module M00018.
Step 4: L-Homoserine <=> O-Succinyl-L-homoserine. Reaction R01777.
Step 5: O-Succinyl-L-homoserine <=> L-Cystathionine. O-Succinyl-L-homoserine + L-Cysteine <=> L-Cystathionine + Succinate (R03260, EC 2.5.1.48). Catalysed by cystathionine gamma-synthase: SacN8_04715.
Step 6: From the product of step 3: L-Homoserine <=> O-Phospho-L-homoserine. Reaction R01771 (SacN8_04720), as in step 4 of module M00018.
Step 7: O-Phospho-L-homoserine <=> L-Cystathionine. Reaction R13363.
Step 8: L-Cystathionine <=> L-Homocysteine. Reaction R01286.
Step 9: L-Homocysteine <=> L-Methionine. 5-Methyltetrahydropteroyltri-L-glutamate + L-Homocysteine <=> Tetrahydropteroyltri-L-glutamate + L-Methionine (R04405, EC 2.1.1.14). Catalysed by 5-methyltetrahydropteroyltriglutamate--homocysteine methyltransferase: SacN8_04010, SacN8_04015.

[Siroheme biosynthesis, glutamyl-tRNA => siroheme (module M00846, partly present)]
Step 1: L-Glutamyl-tRNA(Glu) <=> (S)-4-Amino-5-oxopentanoate. L-Glutamyl-tRNA(Glu) + NADPH + H+ <=> (S)-4-Amino-5-oxopentanoate + tRNA(Glu) + NADP+ (R04109, EC 1.2.1.70). Catalysed by glutamyl-tRNA reductase: hemA (SacN8_03770).
Step 2: (S)-4-Amino-5-oxopentanoate <=> 5-Aminolevulinate. 5-Aminolevulinate <=> (S)-4-Amino-5-oxopentanoate (R02272, EC 5.4.3.8). Catalysed by glutamate-1-semialdehyde 2,1-aminomutase: SacN8_03780.
Step 3: 5-Aminolevulinate <=> Porphobilinogen. 2 5-Aminolevulinate <=> Porphobilinogen + 2 H2O (R00036, EC 4.2.1.24). Catalysed by porphobilinogen synthase: SacN8_03775.
Step 4: Porphobilinogen <=> Hydroxymethylbilane. 4 Porphobilinogen + H2O <=> Hydroxymethylbilane + 4 Ammonia (R00084, EC 2.5.1.61). Catalysed by hydroxymethylbilane synthase: hemC (SacN8_03785).
Step 5: Hydroxymethylbilane <=> Uroporphyrinogen III. Hydroxymethylbilane <=> Uroporphyrinogen III + H2O (R03165, EC 4.2.1.75). Catalysed by uroporphyrinogen-III synthase: SacN8_03790.
Step 6: Uroporphyrinogen III <=> Precorrin 2. Reaction R03194 (SacN8_04430, SacN8_10720), as in step 1 of module M00924.
Step 7: Precorrin 2 <=> Sirohydrochlorin. Reaction R03947 (SacN8_03765), as in step 2 of module M00924.
Step 8: Sirohydrochlorin <=> Siroheme. Reaction R02864.

[PreQ1 biosynthesis, GTP => 7-Aminomethyl-7-deazaguanine (module M00988, partly present)]
Step 1: GTP <=> Formamidopyrimidine nucleoside triphosphate. GTP + H2O <=> Formamidopyrimidine nucleoside triphosphate (R00428, EC 3.5.4.16). Catalysed by GTP cyclohydrolase IA: folE (SacN8_07185).
Step 2: Formamidopyrimidine nucleoside triphosphate <=> 2,5-Diaminopyrimidine nucleoside triphosphate. Formamidopyrimidine nucleoside triphosphate + H2O <=> 2,5-Diaminopyrimidine nucleoside triphosphate + Formate (R05046, EC 3.5.4.16). Catalysed by GTP cyclohydrolase IA: folE.
Step 3: 2,5-Diaminopyrimidine nucleoside triphosphate <=> 2,5-Diamino-6-(5'-triphosphoryl-3',4'-trihydroxy-2'-oxopentyl)-amino-4-oxopyrimidine (R05048, EC 3.5.4.16). Catalysed by GTP cyclohydrolase IA: folE.
Step 4: 2,5-Diamino-6-(5'-triphosphoryl-3',4'-trihydroxy-2'-oxopentyl)-amino-4-oxopyrimidine <=> 7,8-Dihydroneopterin 3'-triphosphate. 7,8-Dihydroneopterin 3'-triphosphate + H2O <=> 2,5-Diamino-6-(5'-triphosphoryl-3',4'-trihydroxy-2'-oxopentyl)-amino-4-oxopyrimidine (R04639, EC 3.5.4.16). Catalysed by GTP cyclohydrolase IA: folE.
Step 5: 7,8-Dihydroneopterin 3'-triphosphate <=> 6-Carboxy-5,6,7,8-tetrahydropterin. 7,8-Dihydroneopterin 3'-triphosphate + H2O <=> 6-Carboxy-5,6,7,8-tetrahydropterin + Acetaldehyde + Triphosphate (R09959, EC 4.1.2.50). Catalysed by 6-pyruvoyltetrahydropterin/6-carboxytetrahydropterin synthase: SacN8_04530.
Step 6: 6-Carboxy-5,6,7,8-tetrahydropterin <=> 7-Carboxy-7-carbaguanine. 6-Carboxy-5,6,7,8-tetrahydropterin <=> 7-Carboxy-7-carbaguanine + Ammonia (R10002, EC 4.3.99.3). Catalysed by 7-carboxy-7-deazaguanine synthase: SacN8_07785.
Step 7: 7-Carboxy-7-carbaguanine <=> 7-Cyano-7-carbaguanine. 2 ATP + Ammonia + 7-Carboxy-7-carbaguanine <=> 2 AMP + 2 Diphosphate + 7-Cyano-7-carbaguanine (R09978, EC 6.3.4.20). Catalysed by 7-cyano-7-deazaguanine synthase: SacN8_01370.
Step 8: 7-Cyano-7-carbaguanine <=> 7-Aminomethyl-7-carbaguanine. Reaction R07605.

[De novo pyrimidine biosynthesis, glutamine (+ PRPP) => UMP (module M00051, partly present)]
Step 1: L-Glutamine <=> Carbamoyl phosphate. 2 ATP + L-Glutamine + HCO3- + H2O <=> 2 ADP + Orthophosphate + L-Glutamate + Carbamoyl phosphate (R00575, EC 6.3.5.5). Catalysed by carbamoyl-phosphate synthase large subunit: carB (SacN8_07865); carbamoyl-phosphate synthase small subunit: SacN8_07860.
Step 2: Carbamoyl phosphate <=> N-Carbamoyl-L-aspartate. Carbamoyl phosphate + L-Aspartate <=> Orthophosphate + N-Carbamoyl-L-aspartate (R01397, EC 2.1.3.2). Catalysed by aspartate carbamoyltransferase catalytic subunit: pyrB (SacN8_07745).
Step 3: N-Carbamoyl-L-aspartate <=> (S)-Dihydroorotate. (S)-Dihydroorotate + H2O <=> N-Carbamoyl-L-aspartate (R01993, EC 3.5.2.3). Catalysed by dihydroorotase: pyrC (SacN8_07730).
Step 4: (S)-Dihydroorotate <=> Orotate. (S)-Dihydroorotate + Fumarate <=> Orotate + Succinate (R01867, EC 1.3.98.1). Catalysed by dihydroorotate dehydrogenase (fumarate): SacN8_07725.
Step 5: Orotate + 5-Phospho-alpha-D-ribose 1-diphosphate <=> Orotidine 5'-phosphate. Orotidine 5'-phosphate + Diphosphate <=> Orotate + 5-Phospho-alpha-D-ribose 1-diphosphate (R01870, EC 2.4.2.10). Catalysed by orotate phosphoribosyltransferase: pyrE (SacN8_07750).
Step 6: Orotidine 5'-phosphate <=> UMP. Orotidine 5'-phosphate <=> UMP + CO2 (R00965, EC 4.1.1.23). Catalysed by orotidine-5'-phosphate decarboxylase: SacN8_07755.

[Cobalamin biosynthesis, cobyrinate a,c-diamide => cobalamin (module M00122, partly present)]
Step 1: Cob(II)yrinate a,c diamide <=> Adenosyl cobyrinate a,c diamide. 2 ATP + 2 Cob(II)yrinate a,c diamide + [Reduced NADPH---hemoprotein reductase] <=> 2 Triphosphate + 2 Adenosyl cobyrinate a,c diamide + [Oxidized NADPH---hemoprotein reductase] (R12184, EC 2.5.1.17). Catalysed by cob(I)alamin adenosyltransferase: SacN8_07620, SacN8_11550.
Step 2: Adenosyl cobyrinate a,c diamide <=> Adenosyl cobyrinate hexaamide. Adenosyl cobyrinate a,c diamide + 4 L-Glutamine + 4 ATP + 4 H2O <=> Adenosyl cobyrinate hexaamide + 4 L-Glutamate + 4 Orthophosphate + 4 ADP (R05225, EC 6.3.5.10). Catalysed by adenosylcobyric acid synthase: SacN8_02035.
Step 3: Adenosyl cobyrinate hexaamide <=> Adenosyl cobinamide. ATP + Adenosyl cobyrinate hexaamide + (R)-1-Aminopropan-2-ol <=> ADP + Orthophosphate + Adenosyl cobinamide (R07302, EC 6.3.1.10). Catalysed by adenosylcobinamide-phosphate synthase: SacN8_02020.
Step 4: Adenosyl cobinamide <=> Adenosyl cobinamide phosphate. Reaction R05221 or R06558.
Alternative to steps 3-4: Adenosyl cobyrinate hexaamide <=> Adenosyl cobinamide phosphate. Adenosyl cobyrinate hexaamide + D-1-Aminopropan-2-ol O-phosphate + ATP <=> Adenosyl cobinamide phosphate + ADP + Orthophosphate (R06529, EC 6.3.1.10). Catalysed by adenosylcobinamide-phosphate synthase: SacN8_02020.
Step 5: Adenosyl cobinamide phosphate <=> Adenosine-GDP-cobinamide. Adenosyl cobinamide phosphate + GTP <=> Adenosine-GDP-cobinamide + Diphosphate (R05222, EC 2.7.7.62). Catalysed by adenosylcobinamide-phosphate guanylyltransferase: SacN8_01920.
Step 6: New starting compound: Dimethylbenzimidazole <=> N1-(5-Phospho-alpha-D-ribosyl)-5,6-dimethylbenzimidazole. Reaction R04148.
Step 7: N1-(5-Phospho-alpha-D-ribosyl)-5,6-dimethylbenzimidazole <=> alpha-Ribazole. Reaction R04594.
Step 8: Adenosine-GDP-cobinamide + alpha-Ribazole <=> Cobamide coenzyme. Cobamide coenzyme + GMP <=> Adenosine-GDP-cobinamide + alpha-Ribazole (R05223, EC 2.7.8.26). Catalysed by adenosylcobinamide-GDP ribazoletransferase: SacN8_02030.

[Coenzyme A biosynthesis, archaea, 2-oxoisovalerate => 4-phosphopantoate => CoA (module M00914, partly present)]
Step 1: 3-Methyl-2-oxobutanoic acid <=> 2-Dehydropantoate. 5,10-Methylenetetrahydrofolate + 3-Methyl-2-oxobutanoic acid + H2O <=> Tetrahydrofolate + 2-Dehydropantoate (R01226, EC 2.1.2.11). Catalysed by 3-methyl-2-oxobutanoate hydroxymethyltransferase: panB (SacN8_04600).
Step 2: 2-Dehydropantoate <=> (R)-Pantoate. Reaction R02472.
Step 3: (R)-Pantoate <=> (R)-4-Phosphopantoate. ATP + (R)-Pantoate <=> ADP + (R)-4-Phosphopantoate (R09378, EC 2.7.1.169). Catalysed by pantoate kinase: SacN8_04610.
Step 4: (R)-4-Phosphopantoate <=> D-4'-Phosphopantothenate. ATP + (R)-4-Phosphopantoate + beta-Alanine <=> AMP + Diphosphate + D-4'-Phosphopantothenate (R09379, EC 6.3.2.36). Catalysed by 4-phosphopantoate---beta-alanine ligase: SacN8_04605.
Step 5: D-4'-Phosphopantothenate <=> (R)-4'-Phosphopantothenoyl-L-cysteine. CTP + D-4'-Phosphopantothenate + L-Cysteine <=> CMP + Diphosphate + (R)-4'-Phosphopantothenoyl-L-cysteine (R04231, EC 6.3.2.5). Catalysed by phosphopantothenoylcysteine decarboxylase / phosphopantothenate---cysteine ligase: SacN8_02245.
Step 6: (R)-4'-Phosphopantothenoyl-L-cysteine <=> Pantetheine 4'-phosphate. (R)-4'-Phosphopantothenoyl-L-cysteine <=> Pantetheine 4'-phosphate + CO2 (R03269, EC 4.1.1.36). Catalysed by phosphopantothenoylcysteine decarboxylase / phosphopantothenate---cysteine ligase: SacN8_02245.
Step 7: Pantetheine 4'-phosphate <=> Dephospho-CoA. Reaction R03035.
Step 8: Dephospho-CoA <=> CoA. GTP + Dephospho-CoA <=> GDP + CoA (R12608, EC 2.7.1.237). Catalysed by GTP-dependent dephospho-CoA kinase: SacN8_04055.

[Cobalamin biosynthesis, aerobic, uroporphyrinogen III => precorrin 2 => cobyrinate a,c-diamide (module M00925, partly present)]
Step 1: Uroporphyrinogen III <=> Precorrin 2. Reaction R03194 (SacN8_04430, SacN8_10720), as in step 1 of module M00924.
Step 2: Precorrin 2 <=> Precorrin 3A. S-Adenosyl-L-methionine + Precorrin 2 <=> S-Adenosyl-L-homocysteine + Precorrin 3A + H+ (R03948, EC 2.1.1.130). Catalysed by precorrin-2/cobalt-factor-2 C20-methyltransferase: SacN8_01940.
Step 3: Precorrin 3A <=> Precorrin 3B. Reaction R05217.
Step 4: Precorrin 3B <=> Precorrin 4. S-Adenosyl-L-methionine + Precorrin 3B <=> S-Adenosyl-L-homocysteine + Precorrin 4 (R05180, EC 2.1.1.131). Catalysed by precorrin-3B C17-methyltransferase / cobalt-factor III methyltransferase: SacN8_01960.
Step 5: Precorrin 4 <=> Precorrin 5. S-Adenosyl-L-methionine + Precorrin 4 <=> S-Adenosyl-L-homocysteine + Precorrin 5 (R05181, EC 2.1.1.133). Catalysed by precorrin-4/cobalt-precorrin-4 C11-methyltransferase: SacN8_01935.
Step 6: Precorrin 5 <=> Precorrin 6X. Reaction R05219.
Step 7: Precorrin 6X <=> Precorrin 6Y. Reaction R05150.
Step 8: Precorrin 6Y <=> Precorrin 8X. Reaction R05149.
Step 9: Precorrin 8X <=> Hydrogenobyrinate (R05177, EC 5.4.99.61). Catalysed by precorrin-8X/cobalt-precorrin-8 methylmutase: SacN8_01965.
Step 10: Hydrogenobyrinate <=> Hydrogenobyrinate a,c diamide. Hydrogenobyrinate + 2 L-Glutamine + 2 ATP + 2 H2O <=> Hydrogenobyrinate a,c diamide + 2 Orthophosphate + 2 L-Glutamate + 2 ADP (R05224, EC 6.3.5.9). Catalysed by cobyrinic acid a,c-diamide synthase: SacN8_04000.
Step 11: Hydrogenobyrinate a,c diamide <=> Cob(II)yrinate a,c diamide. Reaction R05227.

[Methylcitrate cycle (module M00982, partly present)]
Step 1: Oxaloacetate + Propanoyl-CoA <=> 2-Methylcitrate. Reaction R00931.
Step 2: 2-Methylcitrate <=> 2-Methyl-trans-aconitate. Reaction R11263.
Step 3: 2-Methyl-trans-aconitate <=> (Z)-But-2-ene-1,2,3-tricarboxylate. Reaction R11264.
Alternative to steps 2-3: 2-Methylcitrate <=> (Z)-But-2-ene-1,2,3-tricarboxylate. 2-Methylcitrate <=> (Z)-But-2-ene-1,2,3-tricarboxylate + H2O (R04424, EC 4.2.1.79). Catalysed by 2-methylcitrate dehydratase: SacN8_01195.
Step 4: (Z)-But-2-ene-1,2,3-tricarboxylate <=> (2S,3R)-3-Hydroxybutane-1,2,3-tricarboxylate. (2S,3R)-3-Hydroxybutane-1,2,3-tricarboxylate <=> (Z)-But-2-ene-1,2,3-tricarboxylate + H2O (R04425, EC 4.2.1.99). Catalysed by aconitate hydratase A / 2-methylisocitrate dehydratase: SacN8_05920.
Step 5: (2S,3R)-3-Hydroxybutane-1,2,3-tricarboxylate <=> Succinate. (2S,3R)-3-Hydroxybutane-1,2,3-tricarboxylate <=> Pyruvate + Succinate (R00409, EC 4.1.3.30). Catalysed by isocitrate/methylisocitrate lyase: SacN8_10675; methylisocitrate lyase: SacN8_01190.
Step 6: Succinate <=> Fumarate. Reaction R02164 (sdhA, SacN8_04760), as in step 5 of module M00011.
Step 7: Fumarate <=> (S)-Malate. Reaction R01082 (fumC), as in step 6 of module M00011.
Step 8: (S)-Malate <=> Oxaloacetate. Reaction R00342 (SacN8_01200), as in step 7 of module M00011.

[Formaldehyde assimilation, serine pathway (module M00346, partly present)]
Step 1: Glycine <=> L-Serine. 5,10-Methylenetetrahydrofolate + Glycine + H2O <=> Tetrahydrofolate + L-Serine (R00945, EC 2.1.2.1). Catalysed by glycine hydroxymethyltransferase: glyA (SacN8_06625).
Step 2: L-Serine <=> Hydroxypyruvate. Reaction R00588.
Step 3: Hydroxypyruvate <=> D-Glycerate. Reaction R01388.
Step 4: D-Glycerate <=> 2-Phospho-D-glycerate. D-Glycerate + ATP <=> 2-Phospho-D-glycerate + ADP (R08572, EC 2.7.1.165). Catalysed by glycerate 2-kinase: SacN8_00535.
Step 5: 2-Phospho-D-glycerate <=> Phosphoenolpyruvate. Reaction R00658 (eno), as in step 2 of module M00003.
Step 6: Phosphoenolpyruvate <=> Oxaloacetate. Reaction R00345 (SacN8_00280), as in step 3 of module M00374.
Step 7: Oxaloacetate <=> (S)-Malate. Reaction R00342 (SacN8_01200), as in step 7 of module M00011.
Step 8: (S)-Malate <=> L-Malyl-CoA. Reaction R01256.
Step 9: L-Malyl-CoA <=> Glyoxylate. Reaction R00473.
Step 10: Glyoxylate <=> Glycine. Reaction R00588.

[NAD biosynthesis, aspartate => quinolinate => NAD (module M00115, partly present)]
Step 1: L-Aspartate <=> Iminoaspartate. L-Aspartate + Oxygen <=> Iminoaspartate + Hydrogen peroxide (R00481, EC 1.4.3.16). Catalysed by L-aspartate oxidase: SacN8_02685.
Step 2: Iminoaspartate <=> Quinolinate. Quinolinate + 2 H2O + Orthophosphate <=> Iminoaspartate + Glycerone phosphate (R04292, EC 2.5.1.72). Catalysed by quinolinate synthase: SacN8_00110.
Step 3: Quinolinate <=> Nicotinate D-ribonucleotide. Nicotinate D-ribonucleotide + Diphosphate + CO2 <=> Quinolinate + 5-Phospho-alpha-D-ribose 1-diphosphate (R03348, EC 2.4.2.19). Catalysed by nicotinate-nucleotide pyrophosphorylase (carboxylating): SacN8_02675.
Step 4: Nicotinate D-ribonucleotide <=> Deamino-NAD+. ATP + Nicotinate D-ribonucleotide <=> Diphosphate + Deamino-NAD+ (R03005, EC 2.7.7.1). Catalysed by nicotinamide-nucleotide adenylyltransferase: SacN8_01470, SacN8_03475.
Step 5: Deamino-NAD+ <=> NAD+. ATP + Deamino-NAD+ + Ammonia <=> AMP + Diphosphate + NAD+ (R00189, EC 6.3.1.5). Catalysed by NAD+ synthase: SacN8_00045.

[Pyrimidine deoxyribonucleotide biosynthesis, UDP => dTTP (module M00938, partly present)]
Step 1: UDP <=> dUDP. Reaction R02018 (SacN8_06600, SacN8_05410, SacN8_10660, SacN8_10785, SacN8_10825), as in step 7 of module M00053.
Step 2: dUDP <=> dUTP. Reaction R02331 (ndk), as in step 8 of module M00053.
Step 3: dUTP <=> dUMP. Reaction R02100.
Step 4: dUMP <=> dTMP. 5,10-Methylenetetrahydrofolate + dUMP + NADPH + H+ <=> Tetrahydrofolate + dTMP + NADP+ (R06613, EC 2.1.1.148). Catalysed by thymidylate synthase (FAD): SacN8_11440.
Step 5: dTMP <=> dTDP. ATP + dTMP <=> ADP + dTDP (R02094, EC 2.7.4.9). Catalysed by dTMP kinase: SacN8_04325, SacN8_10025, SacN8_10030.
Step 6: dTDP <=> dTTP. ATP + dTDP <=> ADP + dTTP (R02093, EC 2.7.4.6). Catalysed by nucleoside-diphosphate kinase: ndk.

[Riboflavin biosynthesis, fungi, GTP => riboflavin/FMN/FAD (module M00911, partly present)]
Step 1: GTP <=> 2,5-Diamino-6-(5-phospho-D-ribosylamino)pyrimidin-4(3H)-one. Reaction R00425.
Step 2: 2,5-Diamino-6-(5-phospho-D-ribosylamino)pyrimidin-4(3H)-one => 2,5-Diamino-6-(5-phospho-D-ribitylamino)pyrimidin-4(3H)-one. 2,5-Diamino-6-(5-phospho-D-ribosylamino)pyrimidin-4(3H)-one + NADH + H+ <=> 2,5-Diamino-6-(5-phospho-D-ribitylamino)pyrimidin-4(3H)-one + NAD+ (R09375, EC 1.1.1.302). Catalysed by 2,5-diamino-6-(ribosylamino)-4(3H)-pyrimidinone 5'-phosphate reductase: SacN8_10530. Alternatively: 2,5-Diamino-6-(5-phospho-D-ribosylamino)pyrimidin-4(3H)-one + NADPH + H+ <=> 2,5-Diamino-6-(5-phospho-D-ribitylamino)pyrimidin-4(3H)-one + NADP+ (R09376, EC 1.1.1.302). Catalysed by 2,5-diamino-6-(ribosylamino)-4(3H)-pyrimidinone 5'-phosphate reductase: SacN8_10530.
Step 3: 2,5-Diamino-6-(5-phospho-D-ribitylamino)pyrimidin-4(3H)-one <=> 5-Amino-6-(5'-phospho-D-ribitylamino)uracil. Reaction R09377.
Step 4: 5-Amino-6-(5'-phospho-D-ribitylamino)uracil <=> 5-Amino-6-(1-D-ribitylamino)uracil. Reaction R07280.
Step 5: New starting compound: D-Ribulose 5-phosphate <=> L-3,4-Dihydroxybutan-2-one 4-phosphate. D-Ribulose 5-phosphate <=> L-3,4-Dihydroxybutan-2-one 4-phosphate + Formate (R07281, EC 4.1.99.12). Catalysed by 3,4-dihydroxy 2-butanone 4-phosphate synthase: SacN8_03985.
Step 6: 5-Amino-6-(1-D-ribitylamino)uracil + L-3,4-Dihydroxybutan-2-one 4-phosphate <=> 6,7-Dimethyl-8-(D-ribityl)lumazine. 5-Amino-6-(1-D-ribitylamino)uracil + L-3,4-Dihydroxybutan-2-one 4-phosphate <=> 6,7-Dimethyl-8-(D-ribityl)lumazine + 2 H2O + Orthophosphate (R04457, EC 2.5.1.78). Catalysed by 6,7-dimethyl-8-ribityllumazine synthase: ribH (SacN8_03975).
Step 7: 6,7-Dimethyl-8-(D-ribityl)lumazine <=> Riboflavin. 2 6,7-Dimethyl-8-(D-ribityl)lumazine <=> Riboflavin + 5-Amino-6-(1-D-ribitylamino)uracil (R00066, EC 2.5.1.9). Catalysed by riboflavin synthase: SacN8_03980.
Step 8: Riboflavin <=> FMN. Reaction R00549.
Step 9: FMN <=> FAD. ATP + FMN <=> Diphosphate + FAD (R00161, EC 2.7.7.2). Catalysed by FAD synthetase: SacN8_06500.

[Trehalose biosynthesis, D-glucose-1P => trehalose (module M00565, partly present)]
Step 1: D-Glucose 1-phosphate <=> ADP-glucose. Reaction R00948.
Step 2: ADP-glucose <=> Amylose. ADP-glucose + Amylose <=> ADP + Amylose (R02421, EC 2.4.1.21). Catalysed by starch synthase: SacN8_05860.
Step 3: Amylose <=> Starch. Reaction R02110.
Step 4: Starch <=> Maltodextrin. Starch + n H2O <=> (n+1) Maltodextrin (R11261, EC 3.2.1.68). Catalysed by isoamylase: SacN8_06990.
Step 5: Maltodextrin <=> 1-alpha-D-[(1->4)-alpha-D-Glucosyl](n-1)-alpha-D-glucopyranoside (R01824, EC 5.4.99.15). Catalysed by (1->4)-alpha-D-glucan 1-alpha-D-glucosylmutase: SacN8_06985.
Step 6: 1-alpha-D-[(1->4)-alpha-D-Glucosyl](n-1)-alpha-D-glucopyranoside <=> alpha,alpha-Trehalose. 1-alpha-D-[(1->4)-alpha-D-Glucosyl](n-1)-alpha-D-glucopyranoside + H2O <=> alpha,alpha-Trehalose + Maltodextrin (R11256, EC 3.2.1.141). Catalysed by maltooligosyltrehalose trehalohydrolase: SacN8_06995.

[Phenylalanine biosynthesis, chorismate => phenylpyruvate => phenylalanine (module M00024, partly present)]
Step 1: Chorismate <=> Prephenate (R01715, EC 5.4.99.5). Catalysed by chorismate mutase / prephenate dehydrogenase: SacN8_00870.
Step 2: Prephenate <=> Phenylpyruvate. Prephenate <=> Phenylpyruvate + H2O + CO2 (R01373, EC 4.2.1.51). Catalysed by prephenate dehydratase: SacN8_03435.
Step 3: Phenylpyruvate <=> L-Phenylalanine. L-Phenylalanine + 2-Oxoglutarate <=> Phenylpyruvate + L-Glutamate (R00694, EC 2.6.1.1, 2.6.1.9). Catalysed by aspartate aminotransferase: SacN8_06950; histidinol-phosphate aminotransferase: SacN8_02230, SacN8_07635.

[Tyrosine biosynthesis, chorismate => HPP => tyrosine (module M00025, partly present)]
Step 1: Chorismate <=> Prephenate. Reaction R01715 (SacN8_00870), as in step 1 of module M00024.
Step 2: Prephenate <=> 3-(4-Hydroxyphenyl)pyruvate. Prephenate + NAD+ <=> 3-(4-Hydroxyphenyl)pyruvate + CO2 + NADH + H+ (R01728, EC 1.3.1.12). Catalysed by chorismate mutase / prephenate dehydrogenase: SacN8_00870.
Step 3: 3-(4-Hydroxyphenyl)pyruvate <=> L-Tyrosine. L-Tyrosine + 2-Oxoglutarate <=> 3-(4-Hydroxyphenyl)pyruvate + L-Glutamate (R00734, EC 2.6.1.1, 2.6.1.9). Catalysed by aspartate aminotransferase: SacN8_06950; histidinol-phosphate aminotransferase: SacN8_02230, SacN8_07635.

[Methionine degradation (module M00035, partly present)]
Step 1: L-Methionine <=> S-Adenosyl-L-methionine. Orthophosphate + Diphosphate + S-Adenosyl-L-methionine <=> ATP + L-Methionine + H2O (R00177, EC 2.5.1.6). Catalysed by S-adenosylmethionine synthetase: SacN8_03870.
Step 2: S-Adenosyl-L-methionine <=> S-Adenosyl-L-homocysteine. S-Adenosyl-L-methionine + DNA cytosine <=> S-Adenosyl-L-homocysteine + 5-Methylcytosine in DNA (R04858, EC 2.1.1.37). Catalysed by DNA (cytosine-5)-methyltransferase 1: SacN8_03145.
Step 3: S-Adenosyl-L-homocysteine <=> L-Homocysteine. S-Adenosyl-L-homocysteine + H2O <=> Adenosine + L-Homocysteine (R00192, EC 3.13.2.1). Catalysed by adenosylhomocysteinase: SacN8_03125.
Step 4: L-Serine + L-Homocysteine <=> L-Cystathionine. Reaction R01290.

[Guanine ribonucleotide biosynthesis, IMP => GDP,GTP (module M00050, partly present)]
Step 1: IMP <=> Xanthosine 5'-phosphate. Reaction R01130.
Step 2: Xanthosine 5'-phosphate <=> GMP. ATP + Xanthosine 5'-phosphate + Ammonia <=> AMP + Diphosphate + GMP (R01230, EC 6.3.5.2). Catalysed by GMP synthase (glutamine-hydrolysing): SacN8_02040, SacN8_02680. Alternatively: ATP + Xanthosine 5'-phosphate + L-Glutamine + H2O <=> AMP + Diphosphate + GMP + L-Glutamate (R01231, EC 6.3.5.2). Catalysed by GMP synthase (glutamine-hydrolysing): SacN8_02040, SacN8_02680.
Step 3: GMP <=> GDP. Reaction R00332.
Step 4: GDP <=> GTP. ATP + GDP <=> ADP + GTP (R00330, EC 2.7.4.6). Catalysed by nucleoside-diphosphate kinase: ndk.

[Polyamine biosynthesis, arginine => agmatine => putrescine => spermidine (module M00133, partly present)]
Step 1: L-Arginine <=> Agmatine. Reaction R00566.
Step 2: Agmatine <=> Putrescine. Agmatine + H2O <=> Putrescine + Urea (R01157, EC 3.5.3.11). Catalysed by agmatinase: SacN8_04190.
Step 3: New starting compound: S-Adenosyl-L-methionine <=> S-Adenosylmethioninamine. S-Adenosyl-L-methionine + H+ <=> S-Adenosylmethioninamine + CO2 (R00178, EC 4.1.1.50). Catalysed by S-adenosylmethionine decarboxylase: SacN8_06650, SacN8_07605.
Step 4: S-Adenosylmethioninamine + Putrescine <=> Spermidine. S-Adenosylmethioninamine + Putrescine <=> 5'-Methylthioadenosine + Spermidine (R01920, EC 2.5.1.16). Catalysed by spermidine synthase: SacN8_03120.

[Pentose phosphate pathway, non-oxidative phase, fructose-6P => ribose-5P (module M00007, partly present)]
Step 1: D-Fructose 6-phosphate + D-Glyceraldehyde 3-phosphate <=> D-Erythrose 4-phosphate + D-Xylulose 5-phosphate (R01067, EC 2.2.1.1). Catalysed by transketolase: SacN8_00860, SacN8_00865.
Step 2: D-Erythrose 4-phosphate + D-Fructose 6-phosphate <=> Sedoheptulose 7-phosphate + D-Glyceraldehyde 3-phosphate. Reaction R08575.
Step 3: Sedoheptulose 7-phosphate + D-Glyceraldehyde 3-phosphate <=> D-Ribose 5-phosphate + D-Xylulose 5-phosphate (R01641, EC 2.2.1.1). Catalysed by transketolase: SacN8_00860, SacN8_00865.
Step 4: D-Xylulose 5-phosphate <=> D-Ribulose 5-phosphate. Reaction R01529.
Step 5: D-Ribulose 5-phosphate <=> D-Ribose 5-phosphate. Reaction R01056 (SacN8_06355), as in step 3 of module M00580.

[Isoleucine biosynthesis, pyruvate => 2-oxobutanoate (module M00535, partly present)]
Step 1: Pyruvate <=> (R)-2-Methylmalate. Reaction R07399.
Step 2: (R)-2-Methylmalate <=> 2-Methylmaleate. (R)-2-Methylmalate <=> 2-Methylmaleate + H2O (R03896, EC 4.2.1.35). Catalysed by 3-isopropylmalate/(R)-2-methylmalate dehydratase large subunit: SacN8_01235; 3-isopropylmalate/(R)-2-methylmalate dehydratase small subunit: leuD.
Step 3: 2-Methylmaleate <=> D-erythro-3-Methylmalate. 2-Methylmaleate + H2O <=> D-erythro-3-Methylmalate (R03898, EC 4.2.1.35). Catalysed by 3-isopropylmalate/(R)-2-methylmalate dehydratase large subunit: SacN8_01235; 3-isopropylmalate/(R)-2-methylmalate dehydratase small subunit: leuD.
Step 4: D-erythro-3-Methylmalate <=> 2-Oxobutanoate. 2-Oxobutanoate + CO2 + NADH + H+ <=> D-erythro-3-Methylmalate + NAD+ (R00994, EC 1.1.1.85). Catalysed by 3-isopropylmalate dehydrogenase: SacN8_02915.

[Thiamine salvage pathway, HMP/HET => TMP (module M00899, partly present)]
Step 1: 5-(2-Hydroxyethyl)-4-methylthiazole <=> 4-Methyl-5-(2-phosphooxyethyl)thiazole. Reaction R04448.
Step 2: New starting compound: 4-Amino-5-hydroxymethyl-2-methylpyrimidine <=> 4-Amino-2-methyl-5-(phosphooxymethyl)pyrimidine. ATP + 4-Amino-5-hydroxymethyl-2-methylpyrimidine <=> ADP + 4-Amino-2-methyl-5-(phosphooxymethyl)pyrimidine (R03471, EC 2.7.1.49). Catalysed by hydroxymethylpyrimidine kinase / phosphomethylpyrimidine kinase / thiamine-phosphate diphosphorylase: SacN8_04625.
Step 3: 4-Amino-2-methyl-5-(phosphooxymethyl)pyrimidine <=> 4-Amino-5-hydroxymethyl-2-methylpyrimidine diphosphate. Reaction R04509 (SacN8_04625), as in step 4 of module M00896.
Step 4: 4-Amino-5-hydroxymethyl-2-methylpyrimidine diphosphate + 4-Methyl-5-(2-phosphooxyethyl)thiazole <=> Thiamin monophosphate. 4-Amino-5-hydroxymethyl-2-methylpyrimidine diphosphate + 4-Methyl-5-(2-phosphooxyethyl)thiazole <=> Diphosphate + Thiamin monophosphate (R03223, EC 2.5.1.3). Catalysed by hydroxymethylpyrimidine kinase / phosphomethylpyrimidine kinase / thiamine-phosphate diphosphorylase: SacN8_04625; thiamine-phosphate diphosphorylase: SacN8_11465.

[Galactose degradation, Leloir pathway, galactose => alpha-D-glucose-1P (module M00632, partly present)]
Step 1: D-Galactose <=> alpha-D-Galactose (R10619, EC 5.1.3.3). Catalysed by aldose 1-epimerase: SacN8_10640.
Step 2: alpha-D-Galactose <=> alpha-D-Galactose 1-phosphate. Reaction R01092.
Step 3: alpha-D-Galactose 1-phosphate + UDP-glucose <=> UDP-alpha-D-galactose + D-Glucose 1-phosphate. Reaction R00955.
Step 4: UDP-alpha-D-galactose <=> UDP-glucose. UDP-glucose <=> UDP-alpha-D-galactose (R00291, EC 5.1.3.2). Catalysed by UDP-glucose 4-epimerase: SacN8_03700.

[Glycogen degradation, glycogen => glucose-6P (module M00855, partly present)]
Step 1: Starch <=> D-Glucose 1-phosphate. Starch + Orthophosphate <=> Amylose + D-Glucose 1-phosphate (R02111, EC 2.4.1.1). Catalysed by glycogen phosphorylase: SacN8_01440.
Step 2: D-Glucose 1-phosphate <=> D-Glucose 6-phosphate (R08639, EC 5.4.2.2). Catalysed by phosphomannomutase / phosphoglucomutase: SacN8_03910.

[Lipoic acid biosynthesis, plants and bacteria, octanoyl-ACP => dihydrolipoyl-E2/H (module M00881, partly present)]
Step 1: Octanoyl-[acp] <=> [Lipoyl-carrier protein E2]-N6-octanoyl-L-lysine. Reaction R12427.
Step 2: [Lipoyl-carrier protein E2]-N6-octanoyl-L-lysine <=> Enzyme N6-(dihydrolipoyl)lysine. [Lipoyl-carrier protein E2]-N6-octanoyl-L-lysine + [Fe-S] cluster scaffold protein carrying a [4Fe-4S]2+ cluster + 2 S-Adenosyl-L-methionine + 2 Reduced [2Fe-2S] ferredoxin + 8 H+ <=> Enzyme N6-(dihydrolipoyl)lysine + [Fe-S] cluster scaffold protein + 2 Hydrogen sulfide + 4 Fe2+ + 2 L-Methionine + 2 5'-Deoxyadenosine + 2 Oxidized [2Fe-2S] ferredoxin (R12423, EC 2.8.1.8). Catalysed by lipoyl synthase: SacN8_01515.
Step 3: From the substrate of step 1: Octanoyl-[acp] <=> [Glycine cleavage system H]-N6-octanoyl-L-lysine. Reaction R12428.
Step 4: [Glycine cleavage system H]-N6-octanoyl-L-lysine <=> Dihydrolipoylprotein. [Glycine cleavage system H]-N6-octanoyl-L-lysine + [Fe-S] cluster scaffold protein carrying a [4Fe-4S]2+ cluster + 2 S-Adenosyl-L-methionine + 2 Reduced [2Fe-2S] ferredoxin + 8 H+ <=> Dihydrolipoylprotein + [Fe-S] cluster scaffold protein + 2 Hydrogen sulfide + 4 Fe2+ + 2 L-Methionine + 2 5'-Deoxyadenosine + 2 Oxidized [2Fe-2S] ferredoxin (R12424, EC 2.8.1.8). Catalysed by lipoyl synthase: SacN8_01515.

[Zeaxanthin biosynthesis, lycopene => beta-carotene => zeaxanthin (module M01045, partly present)]
Step 1: Lycopene <=> gamma-Carotene. Reaction R05341.
Step 2: gamma-Carotene <=> beta-Carotene. Reaction R03824.
Step 3: beta-Carotene => beta-Cryptoxanthin. beta-Carotene + 2 Reduced ferredoxin + H+ + Oxygen <=> beta-Cryptoxanthin + 2 Oxidized ferredoxin + H2O (R07558, EC 1.14.15.24). Catalysed by beta-carotene 3-hydroxylase: SacN8_08425.
Step 4: beta-Cryptoxanthin => Zeaxanthin. beta-Cryptoxanthin + 2 Reduced ferredoxin + H+ + Oxygen <=> Zeaxanthin + 2 Oxidized ferredoxin + H2O (R07559, EC 1.14.15.24). Catalysed by beta-carotene 3-hydroxylase: SacN8_08425.

[Further reactions]
Acetoacetyl-[acp] <=> (3R)-3-Hydroxybutanoyl-[acyl-carrier protein]. (3R)-3-Hydroxybutanoyl-[acyl-carrier protein] + NADP+ <=> Acetoacetyl-[acp] + NADPH + H+ (R04533, EC 1.1.1.100). Catalysed by 3-oxoacyl-[acyl-carrier protein] reductase: SacN8_00755, fabG (SacN8_01155), fabG (SacN8_05370), SacN8_06385, SacN8_09705.
3-Oxohexanoyl-[acp] <=> (3R)-3-Hydroxyhexanoyl-[acyl-carrier protein]. (3R)-3-Hydroxyhexanoyl-[acyl-carrier protein] + NADP+ <=> 3-Oxohexanoyl-[acp] + NADPH + H+ (R04953, EC 1.1.1.100). Catalysed by 3-oxoacyl-[acyl-carrier protein] reductase: SacN8_00755, fabG, SacN8_06385, SacN8_09705.
